AGORA2 Streptococcus agalactiae CCUG 44186: Tryptophan metabolism
Organism: Streptococcus agalactiae CCUG 44186
6 reactions and 6 genes.

- 5-hydroxy-L-tryptophan + H+ => CO2 + Serotonin in the cytosol. 5-Hydroxy-L-Tryptophan Decarboxy-Lyase (EC 4.1.1.28), encoded by SAG0074_RS120580 or WP_000019275.1.
- 5-hydroxykynurenine + H+ => 5-Hydroxykynurenamine + CO2 in the cytosol. 5-Hydroxykynurenamine Decarboxy-Lyase (EC 4.1.1.28), encoded by SAG0074_RS120580 or WP_000019275.1.
- 2 Acetyl-CoA <=> Acetoacetyl-CoA + CoA in the cytosol. Acetyl Coenzyme A C-Acetyltransferase (EC 2.3.1.9), encoded by SAG0074_RS113725 or (SAG0074_RS113725 or WP_000796102.1).
- 5-(beta-Formylethyl)-4,6-dihydroxypicolinate + H2O + NADP+ <=> 5-(beta-Carboxyethyl)-4,6-dihydroxypicolinate + 2 H+ + NADPH in the cytosol. 5-(2-Formylethyl)-4,6-dihydroxypicolinate: NADP+ Oxidoreductase, encoded by SAG0074_RS117280 or WP_000542446.1.
- 5-(beta-Formylethyl)-4,6-dihydroxypicolinate + H2O + NAD+ <=> 5-(beta-Carboxyethyl)-4,6-dihydroxypicolinate + 2 H+ + NADH in the cytosol. 5-(2-Formylethyl)-4,6-dihydroxypicolinate: NAD+ Oxidoreductase, encoded by SAG0074_RS117280 or WP_000542446.1.
- H+ + L-tryptophan => CO2 + Tryptamine in the cytosol. L-Tryptophan Decarboxy-Lyase (EC 4.1.1.28), encoded by SAG0074_RS120580 or WP_000019275.1.

Genes: SAG0074_RS120580, WP_000019275.1, SAG0074_RS113725, WP_000796102.1, SAG0074_RS117280, WP_000542446.1